nies144 (asaldivar93/haematococcus_lacustris): G_Glycerophospholipid metabolism
Organism: an organism or community that the file does not name
56 reactions and 6 genes.

reaction | equation | compartment | EC | gene rule | PMID
1AGPEAT1801819Z: 1-acylglycerophosphoethanolamine O-acyltransferase (18:0/18:1(9Z)) | 1-Acyl-sn-glycero-3-phosphoethanolamine (18:0) + (9Z)-octadecenoyl-coa → Coenzyme A + phosphatidylethanolamine (18:0/18:1(9Z)) | cytoplasm | - | GFH11347.1 | -
1AGPEAT1801829Z12Z: 1-acylglycerophosphoethanolamine O-acyltransferase (18:0/18:2(9Z,12Z)) | 1-Acyl-sn-glycero-3-phosphoethanolamine (18:0) + linoleic coenzyme A → Coenzyme A + phosphatidylethanolamine (18:0/18:2(9Z,12Z)) | cytoplasm | - | GFH11347.1 | -
1AGPEAT1801835Z9Z12Z: 1-acylglycerophosphoethanolamine O-acyltransferase (18:0/18:3(5Z,12Z,15Z)) | 1-Acyl-sn-glycero-3-phosphoethanolamine (18:0) + pinolenyl-coa → Coenzyme A + phosphatidylethanolamine (18:0/18:3(5Z,9Z,12Z)) | cytoplasm | - | GFH11347.1 | -
1AGPEAT1801845Z9Z12Z15Z: 1-acylglycerophosphoethanolamine O-acyltransferase (18:0/18:4(5Z,9Z,12Z,15Z)) | 1-Acyl-sn-glycero-3-phosphoethanolamine (18:0) + coniferonyl-coa → Coenzyme A + phosphatidylethanolamine (18:0/18:4(5Z,9Z,12Z,15Z)) | cytoplasm | - | GFH11347.1 | -
1AGPEAT18111Z1819Z: 1-acylglycerophosphoethanolamine O-acyltransferase (18:1(11Z)/18:1(9Z)) | 1-Acyl-sn-glycero-3-phosphoethanolamine (18:1(11Z)) + (9Z)-octadecenoyl-coa → Coenzyme A + phosphatidylethanolamine (18:1(11Z)/18:1(9Z)) | cytoplasm | - | GFH11347.1 | -
1AGPEAT18111Z1829Z12Z: 1-acylglycerophosphoethanolamine O-acyltransferase (18:1(11Z)/18:2(9Z,12Z)) | 1-Acyl-sn-glycero-3-phosphoethanolamine (18:1(11Z)) + linoleic coenzyme A → Coenzyme A + phosphatidylethanolamine (18:1(11Z)/18:2(9Z,12Z)) | cytoplasm | - | GFH11347.1 | -
1AGPEAT18111Z1835Z9Z12Z: 1-acylglycerophosphoethanolamine O-acyltransferase (18:1(11Z)/18:3(5Z,12Z,15Z)) | 1-Acyl-sn-glycero-3-phosphoethanolamine (18:1(11Z)) + pinolenyl-coa → Coenzyme A + phosphatidylethanolamine (18:1(11Z)/18:3(5Z,9Z,12Z)) | cytoplasm | - | GFH11347.1 | -
1AGPEAT18111Z1845Z9Z12Z15Z: 1-acylglycerophosphoethanolamine O-acyltransferase (18:1(11Z)/18:4(5Z,9Z,12Z,15Z)) | 1-Acyl-sn-glycero-3-phosphoethanolamine (18:1(11Z)) + coniferonyl-coa → Coenzyme A + phosphatidylethanolamine (18:1(11Z)/18:4(5Z,9Z,12Z,15Z)) | cytoplasm | - | GFH11347.1 | -
1AGPEAT1819Z1819Z: 1-acylglycerophosphoethanolamine O-acyltransferase (18:1(9Z)/18:1(9Z)) | 1-Acyl-sn-glycero-3-phosphoethanolamine (18:1(9Z)) + (9Z)-octadecenoyl-coa → Coenzyme A + phosphatidylethanolamine (18:1(9Z)/18:1(9Z)) | cytoplasm | - | GFH11347.1 | -
1AGPEAT1819Z1829Z12Z: 1-acylglycerophosphoethanolamine O-acyltransferase (18:1(9Z)/18:2(9Z,12Z)) | 1-Acyl-sn-glycero-3-phosphoethanolamine (18:1(9Z)) + linoleic coenzyme A → Coenzyme A + phosphatidylethanolamine (18:1(9Z)/18:2(9Z,12Z)) | cytoplasm | - | GFH11347.1 | -
1AGPEAT1819Z1835Z9Z12Z: 1-acylglycerophosphoethanolamine O-acyltransferase (18:1(9Z)/18:3(5Z,12Z,15Z)) | 1-Acyl-sn-glycero-3-phosphoethanolamine (18:1(9Z)) + pinolenyl-coa → Coenzyme A + phosphatidylethanolamine (18:1(9Z)/18:3(5Z,9Z,12Z)) | cytoplasm | - | GFH11347.1 | -
1AGPEAT1819Z1845Z9Z12Z15Z: 1-acylglycerophosphoethanolamine O-acyltransferase (18:1(9Z)/18:4(5Z,9Z,12Z,15Z)) | 1-Acyl-sn-glycero-3-phosphoethanolamine (18:1(9Z)) + coniferonyl-coa → Coenzyme A + phosphatidylethanolamine (18:1(9Z)/18:4(5Z,9Z,12Z,15Z)) | cytoplasm | - | GFH11347.1 | -
1AGPEAT1829Z12Z1835Z9Z12Z: 1-acylglycerophosphoethanolamine O-acyltransferase (18:2(9Z,12Z)/18:3(5Z,12Z,15Z)) | 1-Acyl-sn-glycero-3-phosphoethanolamine (18:2(9Z,12Z)) + pinolenyl-coa → Coenzyme A + phosphatidylethanolamine (18:2(9Z,12Z)/18:3(5Z,9Z,12Z)) | cytoplasm | - | GFH11347.1 | -
G3PD1: glycerol-3-phosphate dehydrogenase (NAD) | Dihydroxyacetone phosphate + H+ + Nicotinamide adenine dinucleotide - reduced ⇌ Glycerol 3-phosphate + Nicotinamide adenine dinucleotide | chloroplast | 1.1.1.8, 1.1.1.94 | GFH10657.1 | -
PGPS18111Z160h: phosphatidylglycerolphosphate synthase (18:1(11Z)/16:0), chloroplast | CDP-1-(9Z)-octadecenoyl,2-hexadecanoyl-sn-glycerol + Glycerol 3-phosphate → CMP + Phosphatidylglycerophosphate (1-(11Z)-octadecenoyl,2-hexadecanoyl, 18:1(11Z)/16:0) | chloroplast | - | - | -
PGPS1819Z160h: phosphatidylglycerolphosphate synthase (18:1(9Z)/16:0), chloroplast | CDP-1-(11Z)-octadecenoyl,2-hexadecanoyl-sn-glycerol + Glycerol 3-phosphate → CMP + Phosphatidylglycerophosphate (1-(9Z)-octadecenoyl,2-hexadecanoyl, 18:1(9Z)/16:0) | chloroplast | - | - | -
LPLPS1AGPE180: lysophospholipase (18:0) | 1-Acyl-sn-glycero-3-phosphoethanolamine (18:0) + H2O → sn-Glycero-3-phosphoethanolamine + H+ + octadecanoate (n-C18:0) | cytoplasm | - | GFH31164.1 | -
GPDDA2: glycerophosphodiester phosphodiesterase | sn-Glycero-3-phosphoethanolamine + H2O → Ethanolamine + Glycerol 3-phosphate + H+ | cytoplasm | 3.1.4.2, 3.1.4.46 | GFH14789.1 | -
ETHAK: ethanolamine kinase | ATP + Ethanolamine → ADP + Ethanolamine phosphate + H+ | cytoplasm | 2.7.1.82 | - | -
PGPS18111Z160: phosphatidylglycerolphosphate synthase (18:1(11Z)/16:0) | CDP-1-(9Z)-octadecenoyl,2-hexadecanoyl-sn-glycerol + Glycerol 3-phosphate → CMP + Phosphatidylglycerophosphate (1-(11Z)-octadecenoyl,2-hexadecanoyl, 18:1(11Z)/16:0) | cytoplasm | - | - | -
PGPS1819Z160: phosphatidylglycerolphosphate synthase (18:1(9Z)/16:0) | CDP-1-(11Z)-octadecenoyl,2-hexadecanoyl-sn-glycerol + Glycerol 3-phosphate → CMP + Phosphatidylglycerophosphate (1-(9Z)-octadecenoyl,2-hexadecanoyl, 18:1(9Z)/16:0) | cytoplasm | - | - | -
LPLPS1AGPE18111Z: lysophospholipase (18:1(11Z)) | 1-Acyl-sn-glycero-3-phosphoethanolamine (18:1(11Z)) + H2O → sn-Glycero-3-phosphoethanolamine + H+ + octadecenoate (18:1(11Z)) | cytoplasm | - | GFH31164.1 | -
LPLPS1AGPE1819Z: lysophospholipase (18:1(9Z)) | 1-Acyl-sn-glycero-3-phosphoethanolamine (18:1(9Z)) + H2O → sn-Glycero-3-phosphoethanolamine + H+ + octadecenoate (18:1(9Z)) | cytoplasm | - | GFH31164.1 | -
LPLPS1AGPE1829Z12Z: lysophospholipase (18:2(9Z,12Z)) | 1-Acyl-sn-glycero-3-phosphoethanolamine (18:2(9Z,12Z)) + H2O → sn-Glycero-3-phosphoethanolamine + H+ + linoleic acid (all cis C18:2) n-6 | cytoplasm | - | GFH31164.1 | -
PGD3TDS18111Z1613E: phosphatidylglycerol palmitate-delta3t-desaturase (18:1(11Z)/16:1(3E)) | 2 Reduced ferredoxin + 2 H+ + O2 + Phosphatidylglycerol (1-(11Z)-octadecenoyl,2-hexadecanoyl, 18:1(11Z)/16:0) → 2 Oxidized ferredoxin + 2 H2O + Phosphatidylglycerol (1-(11Z)-octadecenoyl,2-(3E)-hexadecenoyl, 18:1(11Z)/16:1(3E)) | chloroplast | - | - | -
PGD3TDS1819Z1613E: phosphatidylglycerol palmitate-delta3t-desaturase (18:1(9Z)/16:1(3E)) | 2 Reduced ferredoxin + 2 H+ + O2 + Phosphatidylglycerol (1-(9Z)-octadecenoyl,2-hexadecanoyl, 18:1(9Z)/16:0) → 2 Oxidized ferredoxin + 2 H2O + Phosphatidylglycerol (1-(9Z)-octadecenoyl,2-(3E)-hexadecenoyl, 18:1(9Z)/16:1(3E)) | chloroplast | - | - | -
PGW6DS1829Z12Z160: omega-6 desaturase (18:2(9Z,12Z)/16:0) (PG) | 2 Reduced ferredoxin + 2 H+ + O2 + Phosphatidylglycerol (1-(9Z)-octadecenoyl,2-hexadecanoyl, 18:1(9Z)/16:0) → 2 Oxidized ferredoxin + 2 H2O + Phosphatidylglycerol (1-(9Z,12Z)-octadecadienoyl,2-hexadecanoyl, 18:2(9Z,12Z)/16:0) | chloroplast | - | GFH14871.1 | -
PGD3TDS1829Z12Z1613E: phosphatidylglycerol palmitate-delta3t-desaturase (18:2(9Z,12Z)/16:1(3E)) | 2 Reduced ferredoxin + 4 H+ + O2 + Phosphatidylglycerol (1-(9Z,12Z)-octadecadienoyl,2-hexadecanoyl, 18:2(9Z,12Z)/16:0) → 2 Oxidized ferredoxin + 2 H2O + Phosphatidylglycerol (1-(9Z,12Z)-octadecadienoyl,2-(3E)-hexadecenoyl, 18:2(9Z,12Z)/16:1(3E)) | chloroplast | - | - | -
PGW3DS1839Z12Z15Z160: omega-3 desaturase (18:3(9Z,12Z,15Z)/16:0) (PG) | 2 Reduced ferredoxin + 2 H+ + O2 + Phosphatidylglycerol (1-(9Z,12Z)-octadecadienoyl,2-hexadecanoyl, 18:2(9Z,12Z)/16:0) → 2 Oxidized ferredoxin + 2 H2O + Phosphatidylglycerol (1-(9Z,12Z,15Z)-octadecatrienoyl,2-hexadecanoyl, 18:3(9Z,12Z,15Z)/16:0) | chloroplast | - | GFH14871.1 | -
PGD3TDS1839Z12Z15Z1613E: phosphatidylglycerol palmitate-delta3t-desaturase (18:3(9Z,12Z,15Z)/16:1(3E)) | 2 Reduced ferredoxin + 6 H+ + O2 + Phosphatidylglycerol (1-(9Z,12Z,15Z)-octadecatrienoyl,2-hexadecanoyl, 18:3(9Z,12Z,15Z)/16:0) → 2 Oxidized ferredoxin + 2 H2O + Phosphatidylglycerol (1-(9Z,12Z,15Z)-octadecatrienoyl,2-(3E)-hexadecenoyl, 18:3(9Z,12Z,15Z)/16:1(3E)) | chloroplast | - | - | -
SERDC: serine decarboxylase | H+ + L-Serine → CO2 + Ethanolamine | cytoplasm | 4.1.1 | GFH25205.1 | -
pmemt1801819z: phosphatidyl-N-methylethanolamine N-methyltransferase (18:0/18:1(9z)) | S-Adenosyl-L-methionine + 1-Phosphatidyl-N-methylethanolamine (18:0/18:1(9Z)) → S-Adenosyl-L-homocysteine + H+ + Phosphatidyl-N-dimethylethanolamine (18:0/18:1(9Z)) | cytoplasm | - | - | -
pdemt1801819z: phosphatidyl-N-dimethylethanolamine N-methyltransferase (18:0/18:1(9z)) | S-Adenosyl-L-methionine + Phosphatidyl-N-dimethylethanolamine (18:0/18:1(9Z)) → S-Adenosyl-L-homocysteine + H+ + Phosphatidylcholine (18:0/18:1(9Z)) | cytoplasm | - | - | -
pmemt1801829z12z: phosphatidyl-N-methylethanolamine N-methyltransferase (18:0/18:2(9z,12z)) | S-Adenosyl-L-methionine + 1-Phosphatidyl-N-methylethanolamine (18:0/18:2(9Z,12Z)) → S-Adenosyl-L-homocysteine + H+ + Phosphatidyl-N-dimethylethanolamine (18:0/18:2(9Z,12Z)) | cytoplasm | - | - | -
pdemt1801829z12z: phosphatidyl-N-dimethylethanolamine N-methyltransferase (18:0/18:2(9z,12z)) | S-Adenosyl-L-methionine + Phosphatidyl-N-dimethylethanolamine (18:0/18:2(9Z,12Z)) → S-Adenosyl-L-homocysteine + H+ + Phosphatidylcholine (18:0/18:2(9Z,12Z)) | cytoplasm | - | - | -
pmemt1801835z9z12z: phosphatidyl-N-methylethanolamine N-methyltransferase (18:0/18:3(5z,12z,15z)) | S-Adenosyl-L-methionine + 1-Phosphatidyl-N-methylethanolamine (18:0/18:3(5Z,9Z,12Z)) → S-Adenosyl-L-homocysteine + H+ + Phosphatidyl-N-dimethylethanolamine (18:0/18:3(5Z,9Z,12Z)) | cytoplasm | - | - | -
pdemt1801835z9z12z: phosphatidyl-N-dimethylethanolamine N-methyltransferase (18:0/18:3(5z,12z,15z)) | S-Adenosyl-L-methionine + Phosphatidyl-N-dimethylethanolamine (18:0/18:3(5Z,9Z,12Z)) → S-Adenosyl-L-homocysteine + H+ + Phosphatidylcholine (18:0/18:3(5Z,9Z,12Z)) | cytoplasm | - | - | -
pmemt1801845z9z12z15z: phosphatidyl-N-methylethanolamine N-methyltransferase (18:0/18:4(5z,9z,12z,15z)) | S-Adenosyl-L-methionine + 1-Phosphatidyl-N-methylethanolamine (18:0/18:4(5Z,9Z,12Z,15Z)) → S-Adenosyl-L-homocysteine + H+ + Phosphatidyl-N-dimethylethanolamine (18:0/18:4(5Z,9Z,12Z,15Z)) | cytoplasm | - | - | -
pdemt1801845z9z12z15z: phosphatidyl-N-dimethylethanolamine N-methyltransferase (18:0/18:4(5z,9z,12z,15z)) | S-Adenosyl-L-methionine + Phosphatidyl-N-dimethylethanolamine (18:0/18:4(5Z,9Z,12Z,15Z)) → S-Adenosyl-L-homocysteine + H+ + Phosphatidylcholine (18:0/18:4(5Z,9Z,12Z,15Z)) | cytoplasm | - | - | -
pmemt18111z1819z: phosphatidyl-N-methylethanolamine N-methyltransferase (18:1(11z)/18:1(9z)) | S-Adenosyl-L-methionine + 1-Phosphatidyl-N-methylethanolamine (18:1(11Z)/18:1(9Z)) → S-Adenosyl-L-homocysteine + H+ + Phosphatidyl-N-dimethylethanolamine (18:1(11Z)/18:1(9Z)) | cytoplasm | - | - | -
pdemt18111z1819z: phosphatidyl-N-dimethylethanolamine N-methyltransferase (18:1(11z)/18:1(9z)) | S-Adenosyl-L-methionine + Phosphatidyl-N-dimethylethanolamine (18:1(11Z)/18:1(9Z)) → S-Adenosyl-L-homocysteine + H+ + Phosphatidylcholine (18:1(11Z)/18:1(9Z)) | cytoplasm | - | - | -
pmemt18111z1829z12z: phosphatidyl-N-methylethanolamine N-methyltransferase (18:1(11z)/18:2(9z,12z)) | S-Adenosyl-L-methionine + 1-Phosphatidyl-N-methylethanolamine (18:1(11Z)/18:2(9Z,12Z)) → S-Adenosyl-L-homocysteine + H+ + Phosphatidyl-N-dimethylethanolamine (18:1(11Z)/18:2(9Z,12Z)) | cytoplasm | - | - | -
pdemt18111z1829z12z: phosphatidyl-N-dimethylethanolamine N-methyltransferase (18:1(11z)/18:2(9z,12z)) | S-Adenosyl-L-methionine + Phosphatidyl-N-dimethylethanolamine (18:1(11Z)/18:2(9Z,12Z)) → S-Adenosyl-L-homocysteine + H+ + Phosphatidylcholine (18:1(11Z)/18:2(9Z,12Z)) | cytoplasm | - | - | -
pmemt18111z1835z9z12z: phosphatidyl-N-methylethanolamine N-methyltransferase (18:1(11z)/18:3(5z,12z,15z)) | S-Adenosyl-L-methionine + 1-Phosphatidyl-N-methylethanolamine (18:1(11Z)/18:3(5Z,9Z,12Z)) → S-Adenosyl-L-homocysteine + H+ + Phosphatidyl-N-dimethylethanolamine (18:1(11Z)/18:3(5Z,9Z,12Z)) | cytoplasm | - | - | -
pdemt18111z1835z9z12z: phosphatidyl-N-dimethylethanolamine N-methyltransferase (18:1(11z)/18:3(5z,12z,15z)) | S-Adenosyl-L-methionine + Phosphatidyl-N-dimethylethanolamine (18:1(11Z)/18:3(5Z,9Z,12Z)) → S-Adenosyl-L-homocysteine + H+ + Phosphatidylcholine (18:1(11Z)/18:3(5Z,9Z,12Z)) | cytoplasm | - | - | -
pmemt18111z1845z9z12z15z: phosphatidyl-N-methylethanolamine N-methyltransferase (18:1(11z)/18:4(5z,9z,12z,15z)) | S-Adenosyl-L-methionine + 1-Phosphatidyl-N-methylethanolamine (18:1(11Z)/18:4(5Z,9Z,12Z,15Z)) → S-Adenosyl-L-homocysteine + H+ + Phosphatidyl-N-dimethylethanolamine (18:1(11Z)/18:4(5Z,9Z,12Z,15Z)) | cytoplasm | - | - | -
pdemt18111z1845z9z12z15z: phosphatidyl-N-dimethylethanolamine N-methyltransferase (18:1(11z)/18:4(5z,9z,12z,15z)) | S-Adenosyl-L-methionine + Phosphatidyl-N-dimethylethanolamine (18:1(11Z)/18:4(5Z,9Z,12Z,15Z)) → S-Adenosyl-L-homocysteine + H+ + Phosphatidylcholine (18:1(11Z)/18:4(5Z,9Z,12Z,15Z)) | cytoplasm | - | - | -
pmemt1819z1819z: phosphatidyl-N-methylethanolamine N-methyltransferase (18:1(9z)/18:1(9z)) | S-Adenosyl-L-methionine + 1-Phosphatidyl-N-methylethanolamine (18:1(9Z)/18:1(9Z)) → S-Adenosyl-L-homocysteine + H+ + Phosphatidyl-N-dimethylethanolamine (18:1(9Z)/18:1(9Z)) | cytoplasm | - | - | -
pdemt1819z1819z: phosphatidyl-N-dimethylethanolamine N-methyltransferase (18:1(9z)/18:1(9z)) | S-Adenosyl-L-methionine + Phosphatidyl-N-dimethylethanolamine (18:1(9Z)/18:1(9Z)) → S-Adenosyl-L-homocysteine + H+ + Phosphatidylcholine (18:1(9Z)/18:1(9Z)) | cytoplasm | - | - | -
pmemt1819z1829z12z: phosphatidyl-N-methylethanolamine N-methyltransferase (18:1(9z)/18:2(9z,12z)) | S-Adenosyl-L-methionine + 1-Phosphatidyl-N-methylethanolamine (18:1(9Z)/18:2(9Z,12Z)) → S-Adenosyl-L-homocysteine + H+ + Phosphatidyl-N-dimethylethanolamine (18:1(9Z)/18:2(9Z,12Z)) | cytoplasm | - | - | -
pdemt1819z1829z12z: phosphatidyl-N-dimethylethanolamine N-methyltransferase (18:1(9z)/18:2(9z,12z)) | S-Adenosyl-L-methionine + Phosphatidyl-N-dimethylethanolamine (18:1(9Z)/18:2(9Z,12Z)) → S-Adenosyl-L-homocysteine + H+ + Phosphatidylcholine (18:1(9Z)/18:2(9Z,12Z)) | cytoplasm | - | - | -
pmemt1819z1835z9z12z: phosphatidyl-N-methylethanolamine N-methyltransferase (18:1(9z)/18:3(5z,12z,15z)) | S-Adenosyl-L-methionine + 1-Phosphatidyl-N-methylethanolamine (18:1(9Z)/18:3(5Z,9Z,12Z)) → S-Adenosyl-L-homocysteine + H+ + Phosphatidyl-N-dimethylethanolamine (18:1(9Z)/18:3(5Z,9Z,12Z)) | cytoplasm | - | - | -
pmemt1819z1845z9z12z15z: phosphatidyl-N-methylethanolamine N-methyltransferase (18:1(9z)/18:4(5z,9z,12z,15z)) | S-Adenosyl-L-methionine + 1-Phosphatidyl-N-methylethanolamine (18:1(9Z)/18:4(5Z,9Z,12Z,15Z)) → S-Adenosyl-L-homocysteine + H+ + Phosphatidyl-N-dimethylethanolamine (18:1(9Z)/18:4(5Z,9Z,12Z,15Z)) | cytoplasm | - | - | -
pdemt1819z1845z9z12z15z: phosphatidyl-N-dimethylethanolamine N-methyltransferase (18:1(9z)/18:4(5z,9z,12z,15z)) | S-Adenosyl-L-methionine + Phosphatidyl-N-dimethylethanolamine (18:1(9Z)/18:4(5Z,9Z,12Z,15Z)) → S-Adenosyl-L-homocysteine + H+ + Phosphatidylcholine (18:1(9Z)/18:4(5Z,9Z,12Z,15Z)) | cytoplasm | - | - | -
pmemt1829z12z1835z9z12z: phosphatidyl-N-methylethanolamine N-methyltransferase (18:2(9z,12z)/18:3(5z,12z,15z)) | S-Adenosyl-L-methionine + 1-Phosphatidyl-N-methylethanolamine (18:2(9Z,12Z)/18:3(5Z,9Z,12Z)) → S-Adenosyl-L-homocysteine + H+ + Phosphatidyl-N-dimethylethanolamine (18:2(9Z,12Z)/18:3(5Z,9Z,12Z)) | cytoplasm | - | - | -
pdemt1829z12z1835z9z12z: phosphatidyl-N-dimethylethanolamine N-methyltransferase (18:2(9z,12z)/18:3(5z,12z,15z)) | S-Adenosyl-L-methionine + Phosphatidyl-N-dimethylethanolamine (18:2(9Z,12Z)/18:3(5Z,9Z,12Z)) → S-Adenosyl-L-homocysteine + H+ + Phosphatidylcholine (18:2(9Z,12Z)/18:3(5Z,9Z,12Z)) | cytoplasm | - | - | -